2702.514 (emmamglass/bacterialvaginosis_interactions): One carbon pool by folate
Organism: Gardnerella vaginalis
14 reactions and 9 genes.
The model file names no subsystems; reactions are grouped by the subsystem or pathway that their identifiers have in BiGG, VMH, KEGG or MetaCyc, so a group may be only a fragment of its pathway.
The model names genes by KEGG entries, such as lpil:LIP_0154. These are probably homologs, not this organism's own genes.

reaction | equation | compartment | EC | gene rule | PMID
rxn32228_c: 5-Formyltetrahydrofolate Cyclo-Ligase | 5-Formyltetrahydrofolate + ATP → Phosphate + 5-10-Methenyltetrahydrofolate + ADP | cytosol | 6.3.3.2 | lpil:LIP_0154 | -
rxn35343_c: N2-Formyl-N1-(5-phospho-D-ribosyl)glycinamide formyltransferase | N-Formyl-GAR + 2 H+ + Tetrahydrofolate ⇌ GAR + H2O + 5-10-Methenyltetrahydrofolate | cytosol | 2.1.2.2 | gvh:HMPREF9231_0696 | -
rxn35246_c: Methenyltetrahydrofolate Cyclohydrolase | H+ + 10-Formyltetrahydrofolate ⇌ H2O + 5-10-Methenyltetrahydrofolate | cytosol | 3.5.4.9 | gvg:HMPREF0421_20985 | -
rxn32777_c: Methylenetetrahydrofolate Dehydrogenase (Nadp+) | NADPH + 5-10-Methenyltetrahydrofolate ⇌ NADP + 5-10-Methylenetetrahydrofolate | cytosol | 1.5.1.5 | gvg:HMPREF0421_20985 | -
rxn35346_c: 5-Methyltetrahydrofolate:Nad+ Oxidoreductase | 5-10-Methylenetetrahydrofolate + NADH + H+ ⇌ 5-Methyltetrahydrofolate + NAD | cytosol | 1.5.1.20 | gvh:HMPREF9231_0818 | -
rxn31870_c: 5,10-methylenetetrahydrofolate reductase (FADH)-(NADP) | NADPH + H+ + 5-10-Methylenetetrahydrofolate ⇌ NADP + 5-Methyltetrahydrofolate | cytosol | 1.5.1.20 | gvh:HMPREF9231_0818 | -
rxn31923_c: Formate--Tetrahydrofolate Ligase | Formate + Tetrahydrofolate + ATP ⇌ 10-Formyltetrahydrofolate + ADP + Phosphate | cytosol | 6.3.4.3 | gvg:HMPREF0421_20275 | -
rxn30128_c: 10-Formyltetrahydrofolate:L-methionyl-tRNA N-formyltransferase | L-Methionyl-tRNA + 10-Formyltetrahydrofolate ⇌ N-Formylmethionyl-tRNA + H+ + Tetrahydrofolate | cytosol | 2.1.2.9 | thep:DYI95_004580 or gvh:HMPREF9231_0777 or tmr:Tmar_0918 | -
rxn12649_c: 5,6,7,8-Tetrahydrofolate:Nadp+ Oxidoreductase | Folate + 2 NADPH + 2 H+ ⇌ 2 NADP + Tetrahydrofolate | cytosol | 1.5.1.3 | gvg:HMPREF0421_20548 | -
rxn30104_c: 5,6,7,8-tetrahydrofolate:NADP+ oxidoreductase | NADP + Tetrahydrofolate ⇌ NADPH + H+ + Dihydrofolate | cytosol | 1.5.1.3 | gvg:HMPREF0421_20548 | -
rxn01601_c: Dihydrofolate:NAD+ oxidoreductase | Dihydrofolate + NAD ⇌ NADH + H+ + Folate | cytosol | 1.5.1.3 | gvg:HMPREF0421_20548 | -
rxn14120_c: 5,6,7,8-Tetrahydrofolate:NAD+ oxidoreductase | 2 NAD + Tetrahydrofolate ⇌ 2 NADH + 2 H+ + Folate | cytosol | 1.5.1.3 | gvg:HMPREF0421_20548 | -
rxn01602_c: Dihydrofolate:NADP+ oxidoreductase | NADP + Dihydrofolate ⇌ NADPH + H+ + Folate | cytosol | 1.5.1.3 | gvg:HMPREF0421_20548 | -
rxn32434_c: 5,6,7,8-Tetrahydrofolate:NAD+ oxidoreductase | NADH + H+ + Dihydrofolate ⇌ NAD + Tetrahydrofolate | cytosol | 1.5.1.3 | gvg:HMPREF0421_20548 | -